Gut microbiome atlas model msp_0519: Carbon fixation in photosynthetic organisms
Organism: Prevotella sp. CAG:924 (metagenomic species pangenome msp_0519)
3 reactions.
The model file names no subsystems; reactions are grouped by the subsystem or pathway that their identifiers have in BiGG, VMH, KEGG or MetaCyc, so a group may be only a fragment of its pathway.

1. D-Fructose 6-phosphate:D-glyceraldehyde-3-phosphate glycolaldehyde (rxn00785), EC 2.2.1.1
   D-fructose-6-phosphate + Glyceraldehyde3-phosphate <=> D-Xylulose5-phosphate + D-Erythrose4-phosphate  (cytosol)

2. Sedoheptulose 1,7-bisphosphate D-glyceraldehyde-3-phosphate-lyase (rxn01334), EC 4.1.2.13
   Sedoheptulose 1,7-bisphosphate <=> Glycerone-phosphate + D-Erythrose4-phosphate  (cytosol)

3. ATP:D-ribulose-5-phosphate 1-phosphotransferase (rxn01111), EC 2.7.1.19
   ATP + D-Ribulose5-phosphate => ADP + D-Ribulose 1,5-bisphosphate  (cytosol)